# De Novo Triacylglycerol Biosynthesis TG(18:1(9Z)/20:3(5Z,8Z,11Z)/24:1(15Z)) (SMP0022319, PW023194)

Organism: Homo sapiens
Category: Metabolic

## Description
A triglyceride (TG, triacylglycerol, TAG, or triacylglyceride) is an ester derived from glycerol and three fatty acids. Triglycerides are the main constituents of body fat in humans and other animals, as well as vegetable fat. They are also present in the blood to enable the bidirectional transference of adipose fat and blood glucose from the liver, and are a major component of human skin oils. (Wikipedia) De novo biosynthesis of triglycerides is also known as the phosphatidic acid pathway, and it is mainly associated with the liver and adipose tissue. All membrane-localized enzymes are coloured dark green in the image. First, dihydroxyacetone phosphate (or glycerone phosphate) from glycolysis is used by the cytosolic enzyme glycerol-3-phosphate dehydrogenase [NAD(+)] to synthesize sn-glycerol 3-phosphate. Second, the mitochondrial outer membrane enzyme glycerol-3-phosphate acyltransferase esterifies an acyl-group to the sn-1 position of sn-glycerol 3-phosphate to form 1-acyl-sn-glycerol 3-phosphate (lysophosphatidic acid or LPA). The next three steps are localized to the endoplasmic reticulum membrane. The enzyme 1-acyl-sn-glycerol-3-phosphate acyltransferase converts LPA into phosphatidic acid (1,2-diacyl-sn-glycerol 3-phosphate) by esterifying an acyl-group to the sn-2 position of the glycerol backbone. Next, magnesium-dependent phosphatidate phosphatase catalyzes the conversion of phosphatidic acid into diacylglycerol. Last, the enzyme diacylglycerol O-acyltransferase synthesizes triacylglycerol from diacylglycerol and a fatty acyl-CoA.

## Reactions
1. NADH + Dihydroxyacetone phosphate + Hydrogen Ion => NAD + Glycerol 3-phosphate; catalysed by Glycerol-3-phosphate dehydrogenase [NAD(+)], cytoplasmic (GPD1)
2. Oleoyl-CoA + Glycerol 3-phosphate => Coenzyme A + LPA(18:1(9Z)/0:0); catalysed by Glycerol-3-phosphate acyltransferase 1, mitochondrial (GPAM)
3. LPA(18:1(9Z)/0:0) + Meadoyl-CoA => Coenzyme A + PA(18:1(9Z)/20:3(5Z,8Z,11Z)); catalysed by 1-acyl-sn-glycerol-3-phosphate acyltransferase alpha (AGPAT1)
4. PA(18:1(9Z)/20:3(5Z,8Z,11Z)) + Water => DG(18:1(9Z)/20:3(5Z,8Z,11Z)/0:0) + Phosphate; catalysed by Phosphatidate phosphatase LPIN1 (LPIN1)
5. DG(18:1(9Z)/20:3(5Z,8Z,11Z)/0:0) + Nervonoyl-CoA => Coenzyme A + TG(18:1(9Z)/20:3(5Z,8Z,11Z)/24:1(15Z)); catalysed by Diacylglycerol O-acyltransferase 1 (DGAT1)

## Linked pathways
Glycolysis via Dihydroxyacetone phosphate

## Proteins
Glycerol-3-phosphate acyltransferase 1, mitochondrial (GPAM, Q9HCL2); Glycerol-3-phosphate dehydrogenase [NAD(+)], cytoplasmic (GPD1, P21695); 1-acyl-sn-glycerol-3-phosphate acyltransferase alpha (AGPAT1, Q99943); Diacylglycerol O-acyltransferase 1 (DGAT1, O75907); Phosphatidate phosphatase LPIN1 (LPIN1, Q14693)

## Metabolites
Coenzyme A; DG(18:1(9Z)/20:3(5Z,8Z,11Z)/0:0); Dihydroxyacetone phosphate; Glycerol 3-phosphate; Hydrogen Ion; LPA(18:1(9Z)/0:0); Meadoyl-CoA; NAD; NADH; Nervonoyl-CoA; Oleoyl-CoA; PA(18:1(9Z)/20:3(5Z,8Z,11Z)); Phosphate; TG(18:1(9Z)/20:3(5Z,8Z,11Z)/24:1(15Z)); Water

## References
PMID 18238778, PMID 21873652, PMID 16214399, PMID 8944226, PMID 24549054, PMID 7772607, PMID 14702039, PMID 17974005